AGORA2 Peptostreptococcus anaerobius DSM 2949: Valine, leucine, and isoleucine metabolism
Organism: Peptostreptococcus anaerobius DSM 2949
15 reactions and 17 genes.
Reactions are grouped by the subsystem they have in other AGORA2 strains.

1. acyl-CoA dehydrogenase (Isobutiryl-CoA) (ACOADH2), EC 1.3.8.1
   2 isobutyryl-CoA(4-) + O2 -> 2 2-Methylprop-2-enoyl-CoA + 2 H2O  (cytoplasm)
   Genes: g.29656.CDS.695 or g.29656.CDS.838 or g.29656.CDS.1145

2. Isoleucine Transaminase (ILETA), EC 2.6.1.42
   2-Oxoglutarate + L-isoleucine <-> 3-methyl-2-oxopentanoate + L-glutamate  (cytoplasm)

3. 2-oxoisovalerate dehydrogenase (acylating; 3-methyl-2-oxopentanoate) (OIVD3), EC 1.2.1.25
   3-methyl-2-oxopentanoate + CoA + NAD+ -> 2-methylbutanoyl-CoA(4-) + CO2 + NADH  (cytoplasm)

4. (S)-2-methylbutanoyl-CoA:oxygen 2,3-oxidoreductase (ACOAD20), EC 1.3.8.1
   2 2-methylbutanoyl-CoA(4-) + O2 -> 2 2-methylcrotonoyl-CoA(4-) + 2 H2O  (cytoplasm)
   Genes: g.29656.CDS.695 or g.29656.CDS.1145 or g.29656.CDS.838

5. Leucine Transaminase (LEUTA), EC 2.6.1.42, 2.6.1.6, 2.6.1.67
   2-Oxoglutarate + L-leucine <-> 4-methyl-2-oxopentanoate + L-glutamate  (cytoplasm)

6. 2-oxoisovalerate dehydrogenase (acylating; 4-methyl-2-oxopentaoate) (OIVD1r), EC 1.2.1.25
   4-methyl-2-oxopentanoate + CoA + NAD+ <-> CO2 + Isovaleryl-CoA + NADH  (cytoplasm)

7. 3-Methylbutanoyl-CoA:(acceptor) 2,3-oxidoreductase (ACOAD8), EC 1.3.8.4
   FAD + Isovaleryl-CoA <-> 3-methylbut-2-enoyl-CoA(4-) + FADH2  (cytoplasm)

8. Methylcrotonyl-CoA carboxylase ireversible (MCCC), EC 6.4.1.4
   3-methylbut-2-enoyl-CoA(4-) + ATP + Bicarbonate -> trans-3-methylglutaconyl-CoA(5-) + ADP + H+ + phosphate  (cytoplasm)

9. (S)-3-Hydroxy-3-methylglutaryl-CoA hydro-lyase (MGCOAH), EC 4.2.1.18
   Hydroxymethylglutaryl-CoA <-> trans-3-methylglutaconyl-CoA(5-) + H2O  (cytoplasm)

10. (R)-2-Hydroxyisocaproate oxidoreductase (R2HICR)
   4-methyl-2-oxopentanoate + H+ + NADH <-> NAD+ + (R)-2-Hydroxyisocaproate  (cytoplasm)
   Genes: 1122950.3.525.peg or 1122950.3.1886.peg

11. Isocaproyl-CoA:(R)-2-Hydroxyisocaproate CoA-transferase (ICCOAR2HICCOAT)
   Isocaproyl-CoA + (R)-2-Hydroxyisocaproate <-> Isocaproate + (R)-2-Hydroxyisocaproyl-CoA  (cytoplasm)
   Genes: 1122950.3.518.peg or 1122950.3.1892.peg

12. Hydroxyisocaproyl-CoA dehydratase (HICCOAD)
   (R)-2-Hydroxyisocaproyl-CoA -> H2O + Isocaprenoyl-CoA  (cytoplasm)
   Genes: 1122950.3.520.peg or 1122950.3.521.peg or 1122950.3.1890.peg or 1122950.3.1891.peg

13. Isocaprenoyl-CoA oxidoreductase, electron bifurcating (ICPRENCOADH)
   Oxidized ferredoxin + 2 H+ + Isocaprenoyl-CoA + 2 NADH <-> Reduced ferredoxin + Isocaproyl-CoA + 2 NAD+  (cytoplasm)
   Genes: 1122950.3.522.peg or 1122950.3.523.peg or 1122950.3.524.peg or 1122950.3.1887.peg or 1122950.3.1888.peg or 1122950.3.1889.peg

14. 3-oxoacid CoA-transferase (Succinyl-CoA: acetoacetate) (OCOAT1r), EC 2.8.3.5
   Acetoacetate + Succinyl-CoA <-> Acetoacetyl-CoA + Succinate  (cytoplasm)

15. Valine oxidation by gut bacteria (VALO)
   4 H2O + 5 L-valine -> CO2 + H+ + 6 Isobutyrate, 2-Methylpropanoate + 5 Ammonium  (cytoplasm)

Genes: g.29656.CDS.695, g.29656.CDS.1145, g.29656.CDS.838, 1122950.3.520.peg, 1122950.3.521.peg, 1122950.3.1890.peg, 1122950.3.1891.peg, 1122950.3.518.peg, 1122950.3.1892.peg, 1122950.3.522.peg, 1122950.3.523.peg, 1122950.3.524.peg, 1122950.3.1887.peg, 1122950.3.1888.peg, 1122950.3.1889.peg, 1122950.3.525.peg, 1122950.3.1886.peg